One subsystem of 189426.0 (lanl/friendlyNets), a genome-scale metabolic model of Paenibacillus odorifer: 128 reactions and 325 genes.
The model file names no subsystems; reactions are grouped by the subsystem or pathway that their identifiers have in BiGG, VMH, KEGG or MetaCyc, so a group may be only a fragment of its pathway.

reaction | equation | compartment | EC | gene rule | PMID
nitrite transport in via proton symport, reversible | H+ [extracellular space] + Nitrite [extracellular space] ⇌ Nitrite [cytosol] + H+ [cytosol] | several | - | AIQ75610.1 | -
Nitrate reductase (Menaquinol-8) (periplasm) | 2 H+ [cytosol] + Nitrate [cytosol] + Menaquinol 8 [cytosol] ⇌ H2O [cytosol] + 2 H+ [extracellular space] + Nitrite [cytosol] + Menaquinone 8 [cytosol] | several | - | AIQ74150.1 or AIQ75699.1 or (AIQ75616.1 and AIQ75617.1 and AIQ75615.1 and AIQ75618.1) | -
Nitrate reductase cytochrome-c type (2 protons translocated) | Cytochrome-C-red [cytosol] + 3 H+ [extracellular space] + Nitrate [cytosol] ⇌ Cytochrome-C-ox [cytosol] + H2O [cytosol] + Nitrite [cytosol] | several | - | AIQ74150.1 or AIQ75699.1 or AIQ75618.1 or AIQ75617.1 or AIQ75615.1 or AIQ75616.1 or AIQ74151.1 or AIQ75698.1 | -
hydrogenase (ubiquinone-8: 2 protons) (periplasm) | H2 [cytosol] + Ubiquinone-8 [cytosol] + 2 H+ [cytosol] → Ubiquinol-8 [cytosol] + 2 H+ [extracellular space] | several | 1.18.99.1 | AIQ74582.1 or AIQ77186.1 | -
D-galactose transport via ABC system | Galactose [extracellular space] + H2O [cytosol] + ATP [cytosol] → Galactose [cytosol] + ADP [cytosol] + Phosphate [cytosol] + H+ [cytosol] | several | - | AIQ75405.1 or AIQ75404.1 or AIQ75406.1 | -
L-methionine R-oxide transport via ABC system | L-methionine R-oxide [extracellular space] + H2O [cytosol] + ATP [cytosol] → L-methionine R-oxide [cytosol] + ADP [cytosol] + Phosphate [cytosol] + H+ [cytosol] | several | - | (AIQ76373.1 or AIQ76487.1 or AIQ75157.1 or AIQ73039.1) and (AIQ76372.1 or AIQ73040.1 or AIQ75155.1 or AIQ76486.1) | -
Lead (Pb+2) ABC transporter | Pb [cytosol] + H2O [cytosol] + ATP [cytosol] → Pb [extracellular space] + ADP [cytosol] + Phosphate [cytosol] + H+ [cytosol] | several | - | AIQ76561.1 or AIQ72135.1 | -
D-xylose transport via ABC system | Xylose [extracellular space] + H2O [cytosol] + ATP [cytosol] → Xylose [cytosol] + ADP [cytosol] + Phosphate [cytosol] + H+ [cytosol] | several | - | AIQ74408.1 or AIQ72774.1 or AIQ74033.1 or AIQ72773.1 or AIQ77155.1 | -
oligopeptide-transporting ATPase | L-alanylglycine [extracellular space] + H2O [cytosol] + ATP [cytosol] → L-alanylglycine [cytosol] + ADP [cytosol] + Phosphate [cytosol] + H+ [cytosol] | several | 3.6.3.23, 3.A.1.5.- | AIQ75340.1 or AIQ73796.1 or AIQ74578.1 or AIQ77207.1 or AIQ75842.1 or AIQ71811.1 | -
Dipeptide transport via ABC system (ala-thr) | ala-L-Thr-L [extracellular space] + H2O [cytosol] + ATP [cytosol] → ala-L-Thr-L [cytosol] + ADP [cytosol] + Phosphate [cytosol] + H+ [cytosol] | several | 3.A.1.5.- | AIQ75340.1 or AIQ73796.1 or AIQ74578.1 or AIQ77207.1 or AIQ75842.1 or AIQ71811.1 | -
phosphate ABC transporter permease protein | PPi [cytosol] + H+ [cytosol] → PPi [extracellular space] + H+ [extracellular space] | several | - | AIQ72399.1 | -
Dipeptide transport via ABC system (ala-glu) | ala-L-glu-L [extracellular space] + H2O [cytosol] + ATP [cytosol] → ala-L-glu-L [cytosol] + ADP [cytosol] + Phosphate [cytosol] + H+ [cytosol] | several | 3.A.1.5.- | AIQ75340.1 or AIQ73796.1 or AIQ74578.1 or AIQ77207.1 or AIQ75842.1 or AIQ71811.1 | -
salicin transport via PEP:Pyr PTS | Phosphoenolpyruvate [cytosol] + Salicin [extracellular space] ⇌ Salicin-6P [cytosol] + Pyruvate [cytosol] | several | - | (AIQ73933.1 or AIQ73240.1) and AIQ73239.1 and (AIQ74195.1 or AIQ72749.1) | -
D-glucosamine transport via PEP:Pyr PTS | GLUM [extracellular space] + Phosphoenolpyruvate [cytosol] ⇌ D-Glucosamine phosphate [cytosol] + Pyruvate [cytosol] | several | - | (AIQ73933.1 or AIQ73240.1) and AIQ73239.1 | -
D-fructose transport via PEP:Pyr PTS | D-Fructose [extracellular space] + Phosphoenolpyruvate [cytosol] ⇌ D-fructose-1-phosphate [cytosol] + Pyruvate [cytosol] | several | - | ((AIQ73933.1 or AIQ73240.1) and AIQ73239.1) or AIQ75724.1 or AIQ75724.1 or AIQ75724.1 | -
mannitol transport via PEP:Pyr PTS | D-Mannitol [extracellular space] + Phosphoenolpyruvate [cytosol] ⇌ D-mannitol-1-phosphate [cytosol] + Pyruvate [cytosol] | several | - | (AIQ73933.1 or AIQ73240.1) and AIQ73239.1 | -
maltose transport via PEP:Pyr PTS | Maltose [extracellular space] + Phosphoenolpyruvate [cytosol] ⇌ maltose-6-phosphate [cytosol] + Pyruvate [cytosol] | several | - | (AIQ73933.1 or AIQ73240.1) and AIQ73239.1 | -
sucrose transport via PEP:Pyr PTS | Sucrose [extracellular space] + Phosphoenolpyruvate [cytosol] ⇌ 6-Phosphosucrose [cytosol] + Pyruvate [cytosol] | several | - | (AIQ73933.1 or AIQ73240.1) and AIQ73239.1 | -
Galactitol transport via PEP:Pyr PTS | Dulcose [extracellular space] + Phosphoenolpyruvate [cytosol] ⇌ Galactitol 1-phosphate [cytosol] + Pyruvate [cytosol] | several | - | (AIQ73933.1 or AIQ73240.1) and AIQ73239.1 | -
N-Acetyl-D-glucosamine transport via PEP:Pyr PTS | N-Acetyl-D-glucosamine [extracellular space] + Phosphoenolpyruvate [cytosol] ⇌ Pyruvate [cytosol] + N-Acetyl-D-glucosamine 6-phosphate [cytosol] | several | - | (AIQ73933.1 or AIQ73240.1) and AIQ73239.1 | -
arbutin transport via PEP:Pyr PTS | Ursin [extracellular space] + Phosphoenolpyruvate [cytosol] ⇌ Arbutin-6P [cytosol] + Pyruvate [cytosol] | several | - | (AIQ73933.1 or AIQ73240.1) and AIQ73239.1 and (AIQ74195.1 or AIQ72749.1) | -
D-sorbitol transport via PEP:Pyr PTS (periplasm) | Sorbitol [extracellular space] + Phosphoenolpyruvate [cytosol] ⇌ Sorbitol 6-phosphate [cytosol] + Pyruvate [cytosol] | several | - | (AIQ73933.1 or AIQ73240.1) and AIQ73239.1 | -
D-mannose transport via PEP:Pyr PTS | D-Mannose [extracellular space] + Phosphoenolpyruvate [cytosol] ⇌ D-mannose-6-phosphate [cytosol] + Pyruvate [cytosol] | several | - | (AIQ73933.1 or AIQ73240.1) and AIQ73239.1 | -
D-glucose transport via PEP:Pyr PTS | D-Glucose [extracellular space] + Phosphoenolpyruvate [cytosol] ⇌ Pyruvate [cytosol] + D-glucose-6-phosphate [cytosol] | several | - | AIQ73932.1 or AIQ73238.1 or AIQ73238.1 or ((AIQ73933.1 or AIQ73240.1) and AIQ73239.1) or AIQ73238.1 | -
trehalose transport via PEP:Pyr PTS | TRHL [extracellular space] + Phosphoenolpyruvate [cytosol] ⇌ Pyruvate [cytosol] + Trehalose 6-phosphate [cytosol] | several | - | ((AIQ73933.1 or AIQ73240.1) and AIQ73239.1) or AIQ74560.1 or AIQ74560.1 | -
cellobiose transport via PEP:Pyr PTS | CELB [extracellular space] + Phosphoenolpyruvate [cytosol] ⇌ Pyruvate [cytosol] + cellobiose 6-phoshate [cytosol] | several | - | AIQ75838.1 or AIQ75839.1 or AIQ74437.1 or AIQ74438.1 or AIQ74439.1 or AIQ75837.1 | -
N-acetylmuramate transport via PEP:Pyr PTS (periplasm) | N-Acetylmuramate [extracellular space] + Phosphoenolpyruvate [cytosol] ⇌ Pyruvate [cytosol] + MurNAc 6-phosphate [cytosol] | several | - | AIQ75177.1 or AIQ75177.1 | -
Cadmium-translocating P-type ATPase | Cd2+ [cytosol] + H2O [cytosol] + ATP [cytosol] → Cd2+ [extracellular space] + ADP [cytosol] + Phosphate [cytosol] + H+ [cytosol] | several | 3.6.3.3, 3.6.3.46, 3.A.3.-.- | AIQ76561.1 or AIQ72135.1 | -
cadminum transport out via antiport | H+ [extracellular space] + K+ [extracellular space] + Cd2+ [cytosol] ⇌ H+ [cytosol] + K+ [cytosol] + Cd2+ [extracellular space] | several | - | AIQ76610.1 | -
ATP phosphohydrolase (disaccharide-importing) | LACT [extracellular space] + H2O [cytosol] + ATP [cytosol] → ADP [cytosol] + Phosphate [cytosol] + H+ [cytosol] + LACT [cytosol] | several | 3.6.3.18 | AIQ73998.1 and AIQ73997.1 and (AIQ72296.1 or AIQ73999.1 or AIQ73048.1) | -
ATP phosphohydrolase (glycerol-3-phosphate-importing) | Glycerol-3-phosphate [extracellular space] + H2O [cytosol] + ATP [cytosol] → ADP [cytosol] + Phosphate [cytosol] + H+ [cytosol] + Glycerol-3-phosphate [cytosol] | several | 3.6.3.20, 7.6.2.j | AIQ72047.1 | -
calcium transport in/out via proton antiporter | Ca2+ [cytosol] + H+ [extracellular space] ⇌ Ca2+ [extracellular space] + H+ [cytosol] | several | 2.A.19.-.- | AIQ73948.1 | -
nonpolar-amino-acid-transporting ATPase | L-Leucine [extracellular space] + H2O [cytosol] + ATP [cytosol] → L-Leucine [cytosol] + ADP [cytosol] + Phosphate [cytosol] + H+ [cytosol] | several | 3.6.3.22 | AIQ72786.1 or AIQ72790.1 or AIQ72789.1 or AIQ72787.1 or AIQ72788.1 | -
chromate transport out via proton antiport | chromate [cytosol] + H+ [extracellular space] ⇌ chromate [extracellular space] + H+ [cytosol] | several | 2.A.51.-.- | AIQ74924.1 | -
oligopeptide-transporting ATPase | Cys-Gly [extracellular space] + H2O [cytosol] + ATP [cytosol] → Cys-Gly [cytosol] + ADP [cytosol] + Phosphate [cytosol] + H+ [cytosol] | several | 3.6.3.23, 3.A.1.5.- | AIQ71809.1 or AIQ75338.1 or AIQ74577.1 or AIQ75340.1 or AIQ73796.1 or AIQ74578.1 or AIQ77207.1 or AIQ75842.1 or AIQ71811.1 | -
Ammonia transport via diffusion | NH3 [extracellular space] ⇌ NH3 [cytosol] | several | - | AIQ73618.1 | -
arginine/ornithine antiporter (periplasm) | L-Arginine [extracellular space] + Ornithine [cytosol] ⇌ Ornithine [extracellular space] + L-Arginine [cytosol] | several | - | AIQ75861.1 | -
nickel transport via ABC system | Ni2+ [extracellular space] + H2O [cytosol] + ATP [cytosol] → Ni2+ [cytosol] + ADP [cytosol] + Phosphate [cytosol] + H+ [cytosol] | several | 3.6.3.24, 7.2.2.i | AIQ75844.1 or AIQ71808.1 | -
hexanesulfonate transport via ABC system | hexanesulfonate [extracellular space] + H2O [cytosol] + ATP [cytosol] → hexanesulfonate [cytosol] + ADP [cytosol] + Phosphate [cytosol] + H+ [cytosol] | several | - | AIQ75623.1 or AIQ75622.1 or AIQ76580.1 or AIQ76581.1 or AIQ76582.1 or AIQ75625.1 or AIQ75624.1 | -
NMN permease (periplasm) | Nicotinamide ribonucleotide [extracellular space] ⇌ Nicotinamide ribonucleotide [cytosol] | several | - | AIQ74613.1 | -
oligopeptide-transporting ATPase | Gly-Met [extracellular space] + H2O [cytosol] + ATP [cytosol] → Gly-Met [cytosol] + ADP [cytosol] + Phosphate [cytosol] + H+ [cytosol] | several | 3.6.3.23, 3.A.1.5.- | AIQ75340.1 or AIQ73796.1 or AIQ74578.1 or AIQ77207.1 or AIQ75842.1 or AIQ71811.1 | -
phosphate-transporting ATPase | Phosphate [extracellular space] + H2O [cytosol] + ATP [cytosol] → ADP [cytosol] + 2 Phosphate [cytosol] + H+ [cytosol] | several | 3.6.3.27, 3.A.1.7.-, 7.3.2.1 | AIQ74673.1 or AIQ73469.1 or AIQ73672.1 or AIQ74642.1 or AIQ74550.1 or AIQ74762.1 or AIQ76951.1 or AIQ75297.1 or AIQ72263.1 or AIQ72444.1 or AIQ73376.1 or AIQ77162.1 or AIQ74994.1 or AIQ76317.1 or AIQ74796.1 or AIQ75348.1 or AIQ76206.1 or AIQ74674.1 or AIQ74675.1 or AIQ76207.1 or AIQ75546.1 or AIQ74676.1 or AIQ76208.1 | -
nonpolar-amino-acid-transporting ATPase | L-Methionine [extracellular space] + H2O [cytosol] + ATP [cytosol] → ADP [cytosol] + Phosphate [cytosol] + L-Methionine [cytosol] + H+ [cytosol] | several | 3.6.3.22 | AIQ76374.1 or AIQ73038.1 or AIQ75158.1 or AIQ74276.1 or ((AIQ76373.1 or AIQ76487.1 or AIQ75157.1 or AIQ73039.1) and (AIQ76372.1 or AIQ73040.1 or AIQ75155.1 or AIQ76486.1)) | -
cytochrome oxidase bo3 (ubiquinol-8: 2.5 protons) | 0.5 O2 [cytosol] + 2.5 H+ [cytosol] + Ubiquinol-8 [cytosol] → H2O [cytosol] + 2.5 H+ [extracellular space] + Ubiquinone-8 [cytosol] | several | - | ((AIQ74583.1 or AIQ77185.1) and (AIQ74582.1 or AIQ77186.1)) or AIQ76349.1 | -
FE3t4 | fe3 [extracellular space] → fe3 [cytosol] | several | - | AIQ76299.1 and AIQ76300.1 | -
oligopeptide-transporting ATPase | ala-L-asp-L [extracellular space] + H2O [cytosol] + ATP [cytosol] → ala-L-asp-L [cytosol] + ADP [cytosol] + Phosphate [cytosol] + H+ [cytosol] | several | 3.6.3.23, 3.A.1.5.- | AIQ75340.1 or AIQ73796.1 or AIQ74578.1 or AIQ77207.1 or AIQ75842.1 or AIQ71811.1 | -
Transport of deoxycytidine, extracellular | Deoxycytidine [extracellular space] + H+ [extracellular space] ⇌ H+ [cytosol] + Deoxycytidine [cytosol] | several | - | AIQ74557.1 | -
ethanesulfonate transport via ABC system | ethanesulfonate [extracellular space] + H2O [cytosol] + ATP [cytosol] → ethanesulfonate [cytosol] + ADP [cytosol] + Phosphate [cytosol] + H+ [cytosol] | several | - | AIQ75623.1 or AIQ75622.1 or AIQ76580.1 or AIQ76581.1 or AIQ76582.1 or AIQ75625.1 or AIQ75624.1 | -
Gly-Phe ABC transporters | Gly-Phe [extracellular space] + H2O [cytosol] + ATP [cytosol] → ADP [cytosol] + Phosphate [cytosol] + H+ [cytosol] + Gly-Phe [cytosol] | several | 3.A.1.5.- | AIQ75340.1 or AIQ73796.1 or AIQ74578.1 or AIQ77207.1 or AIQ75842.1 or AIQ71811.1 | -
spermidine transport via ABC system | Spermidine [extracellular space] + H2O [cytosol] + ATP [cytosol] → Spermidine [cytosol] + ADP [cytosol] + Phosphate [cytosol] + H+ [cytosol] | several | 3.6.3.31 | AIQ76992.1 or AIQ76994.1 or AIQ76991.1 or AIQ76993.1 or AIQ76637.1 | -
ferrichrome transport via ABC system | Ferrichrome [extracellular space] + H2O [cytosol] + ATP [cytosol] → Ferrichrome [cytosol] + ADP [cytosol] + Phosphate [cytosol] + H+ [cytosol] | several | - | AIQ72869.1 or (AIQ76456.1 and (AIQ74696.1 or AIQ74620.1) and AIQ74618.1) | -
D-methionine transport via ABC system | D-Methionine [extracellular space] + H2O [cytosol] + ATP [cytosol] → D-Methionine [cytosol] + ADP [cytosol] + Phosphate [cytosol] + H+ [cytosol] | several | 7.4.2.j | (AIQ76373.1 or AIQ76487.1 or AIQ75157.1 or AIQ73039.1) and (AIQ76372.1 or AIQ73040.1 or AIQ75155.1 or AIQ76486.1) | -
Gly-Cys ABC transporters | Gly-Cys [extracellular space] + H2O [cytosol] + ATP [cytosol] → ADP [cytosol] + Phosphate [cytosol] + H+ [cytosol] + Gly-Cys [cytosol] | several | 3.A.1.5.- | AIQ75340.1 or AIQ73796.1 or AIQ74578.1 or AIQ77207.1 or AIQ75842.1 or AIQ75846.1 or AIQ75337.1 or AIQ75951.1 or AIQ76085.1 or AIQ75382.1 or AIQ72041.1 or AIQ74064.1 or AIQ74768.1 or AIQ75950.1 or AIQ75336.1 or AIQ75381.1 or AIQ74767.1 or AIQ72042.1 or AIQ76084.1 or AIQ75845.1 or AIQ71811.1 | -
putrescine transport via ABC system | Putrescine [extracellular space] + H2O [cytosol] + ATP [cytosol] → Putrescine [cytosol] + ADP [cytosol] + Phosphate [cytosol] + H+ [cytosol] | several | 3.6.3.31 | AIQ76992.1 or AIQ76994.1 or AIQ76991.1 or AIQ76993.1 or AIQ76637.1 | -
Xanthine ion-coupled transport | XAN [extracellular space] + H+ [extracellular space] ⇌ H+ [cytosol] + XAN [cytosol] | several | 2.A.40.-.- | AIQ77046.1 or AIQ71981.1 or AIQ74556.1 | -
oligopeptide-transporting ATPase | Gly-Gln [extracellular space] + H2O [cytosol] + ATP [cytosol] → ADP [cytosol] + Phosphate [cytosol] + H+ [cytosol] + Gly-Gln [cytosol] | several | 3.6.3.23, 3.A.1.5.- | AIQ75340.1 or AIQ73796.1 or AIQ74578.1 or AIQ77207.1 or AIQ75842.1 or AIQ71811.1 | -
L-arabinose transport via ABC system | L-Arabinose [extracellular space] + H2O [cytosol] + ATP [cytosol] → ADP [cytosol] + Phosphate [cytosol] + H+ [cytosol] + L-Arabinose [cytosol] | several | - | (AIQ73296.1 or AIQ72722.1 or AIQ76427.1 or AIQ72552.1) and AIQ73298.1 | -
ATP phosphohydrolase (disaccharide-importing) | Amylotriose [extracellular space] + H2O [cytosol] + ATP [cytosol] → Amylotriose [cytosol] + ADP [cytosol] + Phosphate [cytosol] + H+ [cytosol] | several | 3.6.3.18 | (AIQ74407.1 or AIQ74965.1) and AIQ73414.1 | -
Na+ Glutamine symporter | L-Glutamine [extracellular space] + Na+ [extracellular space] ⇌ Na+ [cytosol] + L-Glutamine [cytosol] | several | - | AIQ77115.1 | -
K(+)-importing ATPase | K+ [extracellular space] + H2O [cytosol] + ATP [cytosol] → K+ [cytosol] + ADP [cytosol] + Phosphate [cytosol] + H+ [cytosol] | several | 3.6.3.10, 3.6.3.12, 7.2.2.d | AIQ76330.1 or AIQ72271.1 or AIQ72272.1 or AIQ72270.1 | -
iron (II) transport via diffusion (extracellular to periplasm) | Fe2+ [cytosol] ⇌ Fe2+ [extracellular space] | several | - | AIQ72699.1 or AIQ72925.1 or AIQ72698.1 | -
Maltose-ABC transport | H2O [cytosol] + ATP [cytosol] + Maltose [extracellular space] → ADP [cytosol] + Phosphate [cytosol] + H+ [cytosol] + Maltose [cytosol] | several | 3.6.3.18, 3.6.3.19, 3.A.1.1.- | ((AIQ74407.1 or AIQ74965.1) and AIQ73414.1) or AIQ74409.1 or AIQ76524.1 or AIQ73327.1 or AIQ73325.1 or AIQ76526.1 or AIQ73326.1 or AIQ76525.1 or ((AIQ73296.1 or AIQ72722.1 or AIQ76427.1 or AIQ72552.1) and AIQ73298.1) or AIQ72502.1 or AIQ75744.1 or AIQ73148.1 or AIQ76265.1 or AIQ72010.1 or AIQ73060.1 or AIQ74964.1 or AIQ74262.1 or AIQ76258.1 or AIQ77130.1 or AIQ72204.1 or AIQ76242.1 or AIQ74030.1 or AIQ75831.1 or AIQ77153.1 or AIQ74918.1 or AIQ74423.1 or AIQ76429.1 or AIQ73513.1 or AIQ72116.1 or AIQ72060.1 or AIQ73705.1 or AIQ75375.1 or AIQ75541.1 or AIQ73220.1 or AIQ75164.1 or AIQ76269.1 or AIQ76453.1 or AIQ74522.1 or AIQ75690.1 or AIQ72520.1 or AIQ73731.1 or AIQ75679.1 or AIQ73174.1 or AIQ75312.1 or AIQ73741.1 or AIQ76222.1 or AIQ73208.1 or AIQ72015.1 or AIQ74507.1 or AIQ75807.1 or AIQ74955.1 or AIQ75802.1 or AIQ76551.1 or AIQ73424.1 or AIQ72838.1 or AIQ75818.1 or AIQ74589.1 or AIQ73646.1 or AIQ76440.1 or AIQ73732.1 or AIQ75689.1 or AIQ75540.1 or AIQ76550.1 or AIQ72205.1 or AIQ73175.1 or AIQ72009.1 or AIQ73388.1 or AIQ74031.1 or AIQ74590.1 or AIQ74954.1 or AIQ73706.1 or AIQ76428.1 or AIQ73647.1 or AIQ74889.1 or AIQ73149.1 or AIQ75743.1 or AIQ75311.1 or AIQ77154.1 or AIQ74917.1 or AIQ75678.1 or AIQ72016.1 or AIQ75801.1 or AIQ72521.1 or AIQ76257.1 or AIQ72528.1 or AIQ73425.1 or AIQ72117.1 or AIQ73221.1 or AIQ75817.1 or AIQ76268.1 or AIQ72503.1 or AIQ77129.1 or AIQ74508.1 or AIQ73209.1 or AIQ75830.1 or AIQ74263.1 or AIQ74424.1 or AIQ76264.1 or AIQ76439.1 or AIQ75163.1 or AIQ75374.1 or AIQ76221.1 or AIQ75806.1 or AIQ72061.1 or AIQ73061.1 or AIQ73742.1 or AIQ73413.1 | -
Isethionate transport via ABC system | Isethionate [extracellular space] + H2O [cytosol] + ATP [cytosol] → Isethionate [cytosol] + ADP [cytosol] + Phosphate [cytosol] + H+ [cytosol] | several | - | AIQ75623.1 or AIQ75622.1 or AIQ76580.1 or AIQ76581.1 or AIQ76582.1 or AIQ75625.1 or AIQ75624.1 | -
butanesulfonate transport via ABC system | butanesulfonate [extracellular space] + H2O [cytosol] + ATP [cytosol] → butanesulfonate [cytosol] + ADP [cytosol] + Phosphate [cytosol] + H+ [cytosol] | several | - | AIQ75623.1 or AIQ75622.1 or AIQ76580.1 or AIQ76581.1 or AIQ76582.1 or AIQ75625.1 or AIQ75624.1 | -
Glycine betaine transport via ABC system | BET [extracellular space] + H2O [cytosol] + ATP [cytosol] → BET [cytosol] + ADP [cytosol] + Phosphate [cytosol] + H+ [cytosol] | several | 3.A.1.12.- | AIQ76421.1 or AIQ76419.1 or AIQ76420.1 | -
Inorganic phosphate transporter | Phosphate [cytosol] + H+ [cytosol] → Phosphate [extracellular space] + H+ [extracellular space] | several | 2.A.20.-.- | AIQ72399.1 | -
Gly-Try ABC transporters | Gly-Tyr [extracellular space] + H2O [cytosol] + ATP [cytosol] → ADP [cytosol] + Phosphate [cytosol] + H+ [cytosol] + Gly-Tyr [cytosol] | several | 3.A.1.5.- | AIQ75340.1 or AIQ73796.1 or AIQ74578.1 or AIQ77207.1 or AIQ75842.1 or AIQ71811.1 | -
sulfate-transporting ATPase | Sulfate [extracellular space] + H2O [cytosol] + ATP [cytosol] → ADP [cytosol] + Phosphate [cytosol] + Sulfate [cytosol] + H+ [cytosol] | several | 3.6.3.25 | (AIQ72829.1 or AIQ72185.1) and (AIQ72830.1 or AIQ72186.1) and AIQ72831.1 and (AIQ72184.1 or AIQ72832.1) | -
sulfate transport in via proton symport | Sulfate [extracellular space] + H+ [extracellular space] ⇌ Sulfate [cytosol] + H+ [cytosol] | several | 2.A.53.-.- | AIQ76572.1 or AIQ72290.1 | -
Proton sodium antiport | H+ [cytosol] + Na+ [extracellular space] ⇌ H+ [extracellular space] + Na+ [cytosol] | several | - | (AIQ74390.1 and AIQ73863.1) or AIQ73863.1 | -
manganese transport in via proton symport | Mn2+ [extracellular space] + H+ [extracellular space] → Mn2+ [cytosol] + H+ [cytosol] | several | 2.A.55.-.- | AIQ76588.1 | -
cobalt (Co+2) transport via diffusion (extracellular to periplasm) | Co2+ [cytosol] ⇌ Co2+ [extracellular space] | several | - | AIQ73279.1 or AIQ72402.1 | -
L-methionine S-oxide transport via ABC system | L-Methionine S-oxide [extracellular space] + H2O [cytosol] + ATP [cytosol] → ADP [cytosol] + Phosphate [cytosol] + H+ [cytosol] + L-Methionine S-oxide [cytosol] | several | - | (AIQ76373.1 or AIQ76487.1 or AIQ75157.1 or AIQ73039.1) and (AIQ76372.1 or AIQ73040.1 or AIQ75155.1 or AIQ76486.1) | -
Mercury (Hg+2) ABC transporter (periplasm) | Hg2+ [cytosol] + H2O [cytosol] + ATP [cytosol] → Hg2+ [extracellular space] + ADP [cytosol] + Phosphate [cytosol] + H+ [cytosol] | several | - | AIQ76561.1 or AIQ72135.1 | -
oligopeptide-transporting ATPase | Ala-Leu [extracellular space] + H2O [cytosol] + ATP [cytosol] → ADP [cytosol] + Phosphate [cytosol] + H+ [cytosol] + Ala-Leu [cytosol] | several | 3.6.3.23, 3.A.1.5.- | AIQ75340.1 or AIQ73796.1 or AIQ74578.1 or AIQ77207.1 or AIQ75842.1 or AIQ71811.1 | -
oligopeptide-transporting ATPase | gly-asp-L [extracellular space] + H2O [cytosol] + ATP [cytosol] → ADP [cytosol] + Phosphate [cytosol] + H+ [cytosol] + gly-asp-L [cytosol] | several | 3.6.3.23 | AIQ75340.1 or AIQ73796.1 or AIQ74578.1 or AIQ77207.1 or AIQ75842.1 or AIQ71811.1 | -
Fe(III)dicitrate-ABC transport | Fe(III)dicitrate [extracellular space] + H2O [cytosol] + ATP [cytosol] → Fe(III)dicitrate [cytosol] + ADP [cytosol] + Phosphate [cytosol] + H+ [cytosol] | several | 3.6.3.34, 7.2.2.r | AIQ74574.1 | -
nitrate transport in via proton symport | Nitrate [extracellular space] + H+ [extracellular space] ⇌ H+ [cytosol] + Nitrate [cytosol] | several | - | AIQ75610.1 | -
Nitrate reductase (Ubiquinol-8) (periplasm) | 2 H+ [cytosol] + Nitrate [cytosol] + Ubiquinol-8 [cytosol] → H2O [cytosol] + 2 H+ [extracellular space] + Nitrite [cytosol] + Ubiquinone-8 [cytosol] | several | 1.7.99.4 | AIQ75616.1 and AIQ75617.1 and AIQ75615.1 and AIQ75618.1 | -
phosphate transport in/out via three Na+ symporter | Phosphate [extracellular space] + 3 Na+ [extracellular space] ⇌ Phosphate [cytosol] + 3 Na+ [cytosol] | several | 2.A.58.-.- | AIQ76008.1 | -
cytochrome oxidase bd (menaquinol-8: 2 protons) (periplasm) | 0.5 O2 [cytosol] + 2 H+ [cytosol] + Menaquinol 8 [cytosol] → H2O [cytosol] + 2 H+ [extracellular space] + Menaquinone 8 [cytosol] | several | - | AIQ74582.1 or AIQ77186.1 or AIQ76349.1 or AIQ74583.1 or AIQ77185.1 | -
monosaccharide-transporting ATPase | D-Ribose [extracellular space] + H2O [cytosol] + ATP [cytosol] → ADP [cytosol] + Phosphate [cytosol] + H+ [cytosol] + D-Ribose [cytosol] | several | 3.6.3.17 | AIQ75284.1 or AIQ75282.1 or AIQ75285.1 or AIQ75283.1 | -
Hypoxanthine ion-coupled transport | HYXN [extracellular space] + H+ [extracellular space] ⇌ H+ [cytosol] + HYXN [cytosol] | several | - | AIQ76089.1 | -
sulfoacetate transport via ABC system | Sulfoacetate [extracellular space] + H2O [cytosol] + ATP [cytosol] → Sulfoacetate [cytosol] + ADP [cytosol] + Phosphate [cytosol] + H+ [cytosol] | several | - | AIQ75623.1 or AIQ75622.1 or AIQ76580.1 or AIQ76581.1 or AIQ76582.1 or AIQ75625.1 or AIQ75624.1 | -
Dipeptide transport via ABC system (gly-pro-L) | gly-pro-L [extracellular space] + H2O [cytosol] + ATP [cytosol] → ADP [cytosol] + Phosphate [cytosol] + H+ [cytosol] + gly-pro-L [cytosol] | several | 3.A.1.5.- | AIQ75340.1 or AIQ73796.1 or AIQ74578.1 or AIQ77207.1 or AIQ75842.1 or AIQ71811.1 | -
thiosulfate transport via ABC system | H2S2O3 [extracellular space] + H2O [cytosol] + ATP [cytosol] → ADP [cytosol] + Phosphate [cytosol] + H+ [cytosol] + H2S2O3 [cytosol] | several | 3.6.3.25, 7.3.2.d | AIQ72184.1 or AIQ72832.1 or AIQ72831.1 | -
maltohexaose transport via ABC system (periplasm) | Maltohexaose [extracellular space] + H2O [cytosol] + ATP [cytosol] → ADP [cytosol] + Phosphate [cytosol] + H+ [cytosol] + Maltohexaose [cytosol] | several | - | AIQ74407.1 or AIQ74965.1 or AIQ73414.1 | -
Gly-Leu ABC transporters | Gly-Leu [extracellular space] + H2O [cytosol] + ATP [cytosol] → ADP [cytosol] + Phosphate [cytosol] + H+ [cytosol] + Gly-Leu [cytosol] | several | 3.A.1.5.- | AIQ75340.1 or AIQ73796.1 or AIQ74578.1 or AIQ77207.1 or AIQ75842.1 or AIQ71811.1 | -
nonpolar-amino-acid-transporting ATPase | L-Isoleucine [extracellular space] + H2O [cytosol] + ATP [cytosol] → ADP [cytosol] + Phosphate [cytosol] + H+ [cytosol] + L-Isoleucine [cytosol] | several | 3.6.3.22 | AIQ72790.1 or AIQ72789.1 or AIQ72787.1 or AIQ72788.1 or AIQ72786.1 | -
Biotin ABC transporter | BIOT [extracellular space] + H2O [cytosol] + ATP [cytosol] → ADP [cytosol] + Phosphate [cytosol] + H+ [cytosol] + BIOT [cytosol] | several | - | AIQ74553.1 | -
ABC-type manganese permease complex | H2O [cytosol] + ATP [cytosol] + Mn2+ [extracellular space] → ADP [cytosol] + Phosphate [cytosol] + Mn2+ [cytosol] + H+ [cytosol] | several | 3.6.3.35, 3.A.1.15.-, 7.2.2.c | AIQ74432.1 and AIQ74433.1 and AIQ74434.1 | -
Dipeptide transport via ABC system (gly-glu) | gly-glu-L [extracellular space] + H2O [cytosol] + ATP [cytosol] → ADP [cytosol] + Phosphate [cytosol] + H+ [cytosol] + gly-glu-L [cytosol] | several | - | AIQ75340.1 or AIQ73796.1 or AIQ74578.1 or AIQ77207.1 or AIQ75842.1 or AIQ71811.1 | -
methanesulfonate transport via ABC system | methanesulfonate [extracellular space] + H2O [cytosol] + ATP [cytosol] → methanesulfonate [cytosol] + ADP [cytosol] + Phosphate [cytosol] + H+ [cytosol] | several | - | AIQ75623.1 or AIQ75622.1 or AIQ76580.1 or AIQ76581.1 or AIQ76582.1 or AIQ75625.1 or AIQ75624.1 | -
oligopeptide-transporting ATPase | Ala-Gln [extracellular space] + H2O [cytosol] + ATP [cytosol] → ADP [cytosol] + Phosphate [cytosol] + H+ [cytosol] + Ala-Gln [cytosol] | several | 3.6.3.23, 3.A.1.5.- | AIQ75340.1 or AIQ73796.1 or AIQ74578.1 or AIQ77207.1 or AIQ75842.1 or AIQ71811.1 | -
Uracil permease | Uracil [extracellular space] + H+ [extracellular space] ⇌ H+ [cytosol] + Uracil [cytosol] | several | 2.A.40.-.- | AIQ76097.1 or AIQ76097.1 | -
Dipeptide transport via ABC system (met-ala) | met-L-ala-L [extracellular space] + H2O [cytosol] + ATP [cytosol] → ADP [cytosol] + Phosphate [cytosol] + H+ [cytosol] + met-L-ala-L [cytosol] | several | 3.A.1.5.- | AIQ75340.1 or AIQ73796.1 or AIQ74578.1 or AIQ77207.1 or AIQ75842.1 or AIQ71811.1 | -
nonpolar-amino-acid-transporting ATPase | L-Valine [extracellular space] + H2O [cytosol] + ATP [cytosol] → ADP [cytosol] + Phosphate [cytosol] + H+ [cytosol] + L-Valine [cytosol] | several | 3.6.3.22 | AIQ72790.1 or AIQ72789.1 or AIQ72787.1 or AIQ72788.1 or AIQ72786.1 | -
Dipeptide transport via ABC system (gly-asn) | gly-asn-L [extracellular space] + H2O [cytosol] + ATP [cytosol] → gly-asn-L [cytosol] + ADP [cytosol] + Phosphate [cytosol] + H+ [cytosol] | several | 3.A.1.5.- | AIQ75340.1 or AIQ73796.1 or AIQ74578.1 or AIQ77207.1 or AIQ75842.1 or AIQ71811.1 | -
oligopeptide-transporting ATPase | Ala-His [extracellular space] + H2O [cytosol] + ATP [cytosol] → ADP [cytosol] + Phosphate [cytosol] + H+ [cytosol] + Ala-His [cytosol] | several | 3.6.3.23, 3.A.1.5.- | AIQ75340.1 or AIQ73796.1 or AIQ74578.1 or AIQ77207.1 or AIQ75842.1 or AIQ71811.1 | -
thiamine transport via ABC system | Thiamin [extracellular space] + H2O [cytosol] + ATP [cytosol] → ADP [cytosol] + Phosphate [cytosol] + H+ [cytosol] + Thiamin [cytosol] | several | 7.6.2.p | AIQ72166.1 | -
D-Glucose-ABC transport | H2O [cytosol] + ATP [cytosol] + D-Glucose [extracellular space] → ADP [cytosol] + Phosphate [cytosol] + D-Glucose [cytosol] + H+ [cytosol] | several | 7.5.2.- | (AIQ73296.1 or AIQ72722.1 or AIQ76427.1 or AIQ72552.1) and AIQ73298.1 | -
Glucose dehydrogenase (ubiquinone-8 as acceptor) (periplasm) | Ubiquinone-8 [extracellular space] + H2O [cytosol] + D-Glucose [cytosol] → GLCN [cytosol] + Ubiquinol-8 [extracellular space] + H+ [cytosol] | several | - | AIQ74714.1 | -
glucose/mannose:H+ permease | D-Mannose [cytosol] + D-Glucose [extracellular space] + H+ [cytosol] ⇌ D-Glucose [cytosol] + H+ [extracellular space] + D-Mannose [extracellular space] | several | - | AIQ72168.1 | -
D-mannose transport in via proton symport | H+ [extracellular space] + D-Mannose [extracellular space] ⇌ H+ [cytosol] + D-Mannose [cytosol] | several | - | AIQ72168.1 | -
ATP phosphohydrolase (disaccharide-importing) | H2O [cytosol] + ATP [cytosol] + Sucrose [extracellular space] → ADP [cytosol] + Phosphate [cytosol] + H+ [cytosol] + Sucrose [cytosol] | several | 3.6.3.18 | AIQ73052.1 or AIQ73053.1 or AIQ73054.1 | -
L-cystine transport via ABC system | L-Cystine [extracellular space] + H2O [cytosol] + ATP [cytosol] ⇌ L-Cystine [cytosol] + ADP [cytosol] + Phosphate [cytosol] + H+ [cytosol] | several | 3.A.1.3.- | AIQ74049.1 or AIQ74498.1 or AIQ74499.1 or AIQ74501.1 or AIQ74050.1 or AIQ74500.1 or AIQ74048.1 | -
Reduced glutathione via ABC system (periplasm) | GSH [extracellular space] + H2O [cytosol] + ATP [cytosol] → ADP [cytosol] + Phosphate [cytosol] + GSH [cytosol] + H+ [cytosol] | several | 7.4.2.i | AIQ75339.1 | -
D-alanyl-D-alanine (DalaDala) transport via ABC system (periplasm) | Ala-Ala [extracellular space] + H2O [cytosol] + ATP [cytosol] → ADP [cytosol] + Phosphate [cytosol] + H+ [cytosol] + Ala-Ala [cytosol] | several | 3.6.3.23 | AIQ71809.1 or AIQ75338.1 or AIQ74577.1 or AIQ75340.1 or AIQ73796.1 | -
H2Ot5 | H2O [cytosol] → H2O [extracellular space] | several | - | - | -
ATP phosphohydrolase (ferric-ion-transporting) | H2O [cytosol] + ATP [cytosol] + fe3 [extracellular space] → ADP [cytosol] + Phosphate [cytosol] + H+ [cytosol] + fe3 [cytosol] | several | 3.6.3.30, 7.2.2.e | - | -
O2 transport via diffusion | O2 [extracellular space] ⇌ O2 [cytosol] | several | - | - | -
CO2 transporter via diffusion | CO2 [extracellular space] ⇌ CO2 [cytosol] | several | - | - | -
Transport of 7,8-diaminononanoate, extracellular | 7-8-Diaminononanoate [cytosol] + H+ [cytosol] → H+ [extracellular space] + 7-8-Diaminononanoate [extracellular space] | several | - | - | -
1,2 diacylglycerol transport via flipping (periplasm to cytoplasm, n-C18:0) | 1,2-Diacyl-sn-glycerol dioctadecanoyl [extracellular space] → 1,2-Diacyl-sn-glycerol dioctadecanoyl [cytosol] | several | - | - | -
Chloride/proton antiport | H+ [cytosol] + 2 Cl- [extracellular space] → H+ [extracellular space] + 2 Cl- [cytosol] | several | - | - | -
Copper transport via ABC system | Cu2+ [extracellular space] + H2O [cytosol] + ATP [cytosol] → Cu2+ [cytosol] + ADP [cytosol] + Phosphate [cytosol] + H+ [cytosol] | several | - | AIQ76561.1 or AIQ72135.1 | -
Copper-transporting ATPase | H2O [cytosol] + ATP [cytosol] + Cu2+ [cytosol] → ADP [cytosol] + Phosphate [cytosol] + Cu2+ [extracellular space] + H+ [cytosol] | several | 3.6.3.-, 3.6.3.4, 3.A.3.-.- | AIQ76561.1 or AIQ72135.1 | -
zinc transport via ABC system | Zn2+ [extracellular space] + H2O [cytosol] + ATP [cytosol] → Zn2+ [cytosol] + ADP [cytosol] + Phosphate [cytosol] + H+ [cytosol] | several | 3.A.1.15.-, 7.2.2.s | AIQ75668.1 or AIQ75669.1 or AIQ73565.1 or AIQ75670.1 or AIQ73567.1 or AIQ73566.1 | -
ZN2t4 | Zn2+ [cytosol] + H+ [extracellular space] + K+ [extracellular space] ⇌ Zn2+ [extracellular space] + H+ [cytosol] + K+ [cytosol] | several | - | AIQ76610.1 | -
L-lysine transport in via proton symport (periplasm) | L-Lysine [extracellular space] + H+ [extracellular space] ⇌ L-Lysine [cytosol] + H+ [cytosol] | several | - | AIQ76546.1 | -
L-lysine transport out via proton antiport reversible | L-Lysine [cytosol] + H+ [extracellular space] ⇌ L-Lysine [extracellular space] + H+ [cytosol] | several | - | AIQ75239.1 or AIQ75217.1 | -
formate transport in via proton symport | Formate [extracellular space] + H+ [extracellular space] ⇌ Formate [cytosol] + H+ [cytosol] | several | - | AIQ75697.1 or AIQ76919.1 | -
TRANS-RXN-213.ce | Oxalate [extracellular space] + Formate [cytosol] ⇌ Formate [extracellular space] + Oxalate [cytosol] | several | - | AIQ72104.1 | -
magnesium transport in/out via permease (no H+) | Mg [cytosol] ⇌ Mg [extracellular space] | several | 1.A.35.-.- | AIQ73279.1 or AIQ72402.1 | -
Mg2+-importing ATPase | H2O [cytosol] + ATP [cytosol] + Mg [extracellular space] → ADP [cytosol] + Phosphate [cytosol] + H+ [cytosol] + Mg [cytosol] | several | 3.6.3.2, 7.2.2.m | - | -
magnesium (Mg+2) transport in/out via proton antiport (periplasm) | 2 H+ [cytosol] + Mg [extracellular space] → 2 H+ [extracellular space] + Mg [cytosol] | several | - | - | -
cytochrome-c oxidase (H+/e- = 2) | 0.5 O2 [cytosol] + 6 H+ [cytosol] + 2 Cytochrome c2+ [cytosol] → H2O [cytosol] + 4 H+ [extracellular space] + 2 Cytochrome c3+ [cytosol] | several | 1.9.3.1 | AIQ72256.1 and AIQ72258.1 and AIQ72255.1 and AIQ72257.1 | -
cytochrome-c reductase (menaquinol 7: 3 protons) | mql7 [cytosol] + H+ [cytosol] + 2 Cytochrome c3+ [cytosol] ⇌ Menaquinone 7 [cytosol] + 3 H+ [extracellular space] + 2 Cytochrome c2+ [cytosol] | several | 1.10.2.2 | AIQ75452.1 and AIQ75453.1 and AIQ75451.1 | -

Genes: AIQ75610.1, AIQ74582.1, AIQ77186.1, AIQ75405.1, AIQ75404.1, AIQ75406.1, AIQ76373.1, AIQ76487.1, AIQ75157.1, AIQ73039.1, AIQ76372.1, AIQ73040.1, AIQ75155.1, AIQ76486.1, AIQ76561.1, AIQ72135.1, AIQ74408.1, AIQ72774.1, AIQ74033.1, AIQ72773.1, AIQ77155.1, AIQ75340.1, AIQ73796.1, AIQ74578.1, AIQ77207.1, AIQ75842.1, AIQ71811.1, AIQ72399.1, AIQ73933.1, AIQ73240.1, AIQ73239.1, AIQ74195.1, AIQ72749.1, AIQ73998.1, AIQ73997.1, AIQ72296.1, AIQ73999.1, AIQ73048.1, AIQ75724.1, AIQ72047.1, AIQ74714.1, AIQ73948.1, AIQ72786.1, AIQ72790.1, AIQ72789.1, AIQ72787.1, AIQ72788.1, AIQ74924.1, AIQ71809.1, AIQ75338.1, AIQ74577.1, AIQ73618.1, AIQ75861.1, AIQ75844.1, AIQ71808.1, AIQ75623.1, AIQ75622.1, AIQ76580.1, AIQ76581.1, AIQ76582.1, AIQ75625.1, AIQ75624.1, AIQ74613.1, AIQ74673.1, AIQ73469.1, AIQ73672.1, AIQ74642.1, AIQ74550.1, AIQ74762.1, AIQ76951.1, AIQ75297.1, AIQ72263.1, AIQ72444.1, AIQ73376.1, AIQ77162.1, AIQ74994.1, AIQ76317.1, AIQ74796.1, AIQ75348.1, AIQ76206.1, AIQ74674.1, AIQ74675.1, AIQ76207.1, AIQ75546.1, AIQ74676.1, AIQ76208.1, AIQ76374.1, AIQ73038.1, AIQ75158.1, AIQ74276.1, AIQ74583.1, AIQ77185.1, AIQ76349.1, AIQ75668.1, AIQ75669.1, AIQ73565.1, AIQ75670.1, AIQ73567.1, AIQ73566.1, AIQ76299.1, AIQ76300.1, AIQ74557.1, AIQ76992.1, AIQ76994.1, AIQ76991.1, AIQ76993.1, AIQ76637.1, AIQ72869.1, AIQ76456.1, AIQ74696.1, AIQ74620.1, AIQ74618.1, AIQ75846.1, AIQ75337.1, AIQ75951.1, AIQ76085.1, AIQ75382.1, AIQ72041.1, AIQ74064.1, AIQ74768.1, AIQ75950.1, AIQ75336.1, AIQ75381.1, AIQ74767.1, AIQ72042.1, AIQ76084.1, AIQ75845.1, AIQ77046.1, AIQ71981.1, AIQ74556.1, AIQ73296.1, AIQ72722.1, AIQ76427.1, AIQ72552.1, AIQ73298.1, AIQ74407.1, AIQ74965.1, AIQ73414.1, AIQ77115.1, AIQ76330.1, AIQ72271.1, AIQ72272.1, AIQ72270.1, AIQ72699.1, AIQ72925.1, AIQ72698.1, AIQ74409.1, AIQ76524.1, AIQ73327.1, AIQ73325.1, AIQ76526.1, AIQ73326.1, AIQ76525.1, AIQ72502.1, AIQ75744.1, AIQ73148.1, AIQ76265.1, AIQ72010.1, AIQ73060.1, AIQ74964.1, AIQ74262.1, AIQ76258.1, AIQ77130.1, AIQ72204.1, AIQ76242.1, AIQ74030.1, AIQ75831.1, AIQ77153.1, AIQ74918.1, AIQ74423.1, AIQ76429.1, AIQ73513.1, AIQ72116.1, AIQ72060.1, AIQ73705.1, AIQ75375.1, AIQ75541.1, AIQ73220.1, AIQ75164.1, AIQ76269.1, AIQ76453.1, AIQ74522.1, AIQ75690.1, AIQ72520.1, AIQ73731.1, AIQ75679.1, AIQ73174.1, AIQ75312.1, AIQ73741.1, AIQ76222.1, AIQ73208.1, AIQ72015.1, AIQ74507.1, AIQ75807.1, AIQ74955.1, AIQ75802.1, AIQ76551.1, AIQ73424.1, AIQ72838.1, AIQ75818.1, AIQ74589.1, AIQ73646.1, AIQ76440.1, AIQ73732.1, AIQ75689.1, AIQ75540.1, AIQ76550.1, AIQ72205.1, AIQ73175.1, AIQ72009.1, AIQ73388.1, AIQ74031.1, AIQ74590.1, AIQ74954.1, AIQ73706.1, AIQ76428.1, AIQ73647.1, AIQ74889.1, AIQ73149.1, AIQ75743.1, AIQ75311.1, AIQ77154.1, AIQ74917.1, AIQ75678.1, AIQ72016.1, AIQ75801.1, AIQ72521.1, AIQ76257.1, AIQ72528.1, AIQ73425.1, AIQ72117.1, AIQ73221.1, AIQ75817.1, AIQ76268.1, AIQ72503.1, AIQ77129.1, AIQ74508.1, AIQ73209.1, AIQ75830.1, AIQ74263.1, AIQ74424.1, AIQ76264.1, AIQ76439.1, AIQ75163.1, AIQ75374.1, AIQ76221.1, AIQ75806.1, AIQ72061.1, AIQ73061.1, AIQ73742.1, AIQ73413.1, AIQ76546.1, AIQ76421.1, AIQ76419.1, AIQ76420.1, AIQ76610.1, AIQ75697.1, AIQ76919.1, AIQ72829.1, AIQ72185.1, AIQ72830.1, AIQ72186.1, AIQ72831.1, AIQ72184.1, AIQ72832.1, AIQ74390.1, AIQ73863.1, AIQ74150.1, AIQ75699.1, AIQ75616.1, AIQ75617.1, AIQ75615.1, AIQ75618.1, AIQ76588.1, AIQ73279.1, AIQ72402.1, AIQ72168.1, AIQ73932.1, AIQ73238.1, AIQ74574.1, AIQ76008.1, AIQ74560.1, AIQ75284.1, AIQ75282.1, AIQ75285.1, AIQ75283.1, AIQ76089.1, AIQ76572.1, AIQ72290.1, AIQ72256.1, AIQ72258.1, AIQ72255.1, AIQ72257.1, AIQ74553.1, AIQ74432.1, AIQ74433.1, AIQ74434.1, AIQ76097.1, AIQ75452.1, AIQ75453.1, AIQ75451.1, AIQ72166.1, AIQ75838.1, AIQ75839.1, AIQ74437.1, AIQ74438.1, AIQ74439.1, AIQ75837.1, AIQ75239.1, AIQ75217.1, AIQ74151.1, AIQ75698.1, AIQ73052.1, AIQ73053.1, AIQ73054.1, AIQ74049.1, AIQ74498.1, AIQ74499.1, AIQ74501.1, AIQ74050.1, AIQ74500.1, AIQ74048.1, AIQ75339.1, AIQ75177.1, AIQ72104.1

Subsystem: Transport